EL (cumbof/muODE): PWY-8425
Organism: an organism or community that the file does not name
13 reactions and 3 genes.

- (S)-3-Hydroxybutyryl-CoA <-> H2O + Crotonyl-CoA in the cytosol. (S)-3-Hydroxybutanoyl-CoA hydro-lyase (EC 4.2.1.55), encoded by CP001726_1_3094.
- (R)-3-Hydroxybutanoyl-CoA <-> H2O + Crotonyl-CoA in the cytosol. (3R)-3-Hydroxybutanoyl-CoA hydro-lyase (EC 4.2.1.55), encoded by CP001726_1_3094.
- H+ + H2O + Crotonyl-CoA <-> 3-Hydroxybutanoyl-CoA in the cytosol. rxn03874 (EC 4.2.1.55), encoded by CP001726_1_3094.
- H+ + H2O + Crotonyl-CoA <-> 3-Hydroxybutyryl-CoA in the cytosol. 3-Hydroxybutyryl-CoA-hydratase (EC 4.2.1.55), encoded by CP001726_1_1822 or CP001726_1_3094.
- NADP + (R)-3-Hydroxyacyl-CoA <-> H+ + NADPH + 3-Oxoacyl-CoA in the cytosol. (3R)-3-Hydroxyacyl-CoA:NADP+ oxidoreductase (EC 1.1.1.36), no gene assigned.
- NAD + M_3_Hydroxybutyryl_CoA <-> 2 H+ + NADH + Acetoacetyl-CoA in the cytosol. 3_Hydroxybutyryl_CoA_reductase (EC 1.1.1.36), encoded by CP001726_1_666.
- H+ + NADPH + Acetoacetyl-CoA -> NADP + (R)-3-Hydroxybutanoyl-CoA in the cytosol. (R)-3-Hydroxybutanoyl-CoA:NADP+ oxidoreductase (EC 1.1.1.36), encoded by CP001726_1_666.
- 2 H+ + NADPH + Acetoacetyl-CoA -> NADP + 3-Hydroxybutanoyl-CoA in the cytosol. (S)-3-Hydroxybutanoyl-CoA:NADP+ oxidoreductase (EC 1.1.1.36), encoded by CP001726_1_666.
- H+ + NADPH + 3-Oxodecanoyl-CoA <-> NADP + (R)-Hydroxydecanoyl-CoA in the cytosol. (3R)-3-Hydroxyacyl-CoA:NADP+ oxidoreductase (EC 1.1.1.36), encoded by CP001726_1_666.
- H+ + NADPH + 3-Oxododecanoyl-CoA <-> NADP + (R)-3-Hydroxydodecanoyl-CoA in the cytosol. (R)-Hydroxyacyl-CoA:NADP oxidoreductase (EC 1.1.1.36), encoded by CP001726_1_666.
- H+ + NADPH + 3-Oxotetradecanoyl-CoA <-> NADP + (R)-3-hydroxytetradecanoyl-coa in the cytosol. (3R)-3-Hydroxyacyl-CoA:NADP+ oxidoreductase (EC 1.1.1.36), encoded by CP001726_1_666.
- H+ + NADPH + 3-Oxohexanoyl-CoA <-> NADP + (R)-Hydroxyhexanoyl-CoA in the cytosol. (3R)-3-Hydroxyacyl-CoA:NADP+ oxidoreductase (EC 1.1.1.36), encoded by CP001726_1_666.
- H+ + NADPH + 3-Oxooctanoyl-CoA <-> NADP + (R)-Hydroxyoctanoyl-CoA in the cytosol. (3R)-3-Hydroxyacyl-CoA:NADP+ oxidoreductase (EC 1.1.1.36), encoded by CP001726_1_666.

Genes: CP001726_1_666, CP001726_1_3094, CP001726_1_1822